One subsystem of 1262924.0 (lanl/friendlyNets), a genome-scale metabolic model of Prevotella sp. CAG:279: 12 reactions and 9 genes.
The model file names no subsystems; reactions are grouped by the subsystem or pathway that their identifiers have in BiGG, VMH, KEGG or MetaCyc, so a group may be only a fragment of its pathway.

- 2-Oxoglutarate + L-Tyrosine <-> L-Glutamate + p-hydroxyphenylpyruvate in the cytosol. L-Tyrosine:2-oxoglutarate aminotransferase (EC 2.6.1.1, 2.6.1.5, 2.6.1.57), encoded by CDE40326.1 or CDE40326.1 or CDE41770.1 or CDE40326.1 or CDE42060.1.
- Chorismate <-> Isochorismate in the cytosol. Chorismate hydroxymutase (EC 5.4.4.2, 5.4.99.6), encoded by CDE41146.1 or CDE41146.1.
- Isochorismate + 2-Oxoglutarate + H+ -> 2-Succinyl-5-enolpyruvyl-6-hydroxy-3-cyclohexene-1-carboxylate + CO2 in the cytosol. 2-succinyl-5-enolpyruvyl-6-hydroxy-3-cyclohexene-1-carboxylate synthase (EC 2.2.1.9), encoded by CDE40647.1.
- 2-Succinyl-5-enolpyruvyl-6-hydroxy-3-cyclohexene-1-carboxylate -> Pyruvate + SHCHC in the cytosol. 2-succinyl-6-hydroxy-2,4-cyclohexadiene-1-carboxylate synthase (EC 4.2.99.20), no gene assigned.
- SHCHC -> H2O + Succinylbenzoate in the cytosol. (1R,6R)-6-hydroxy-2-succinylcyclohexa-2,4-diene-1-carboxylate hydrolyase (2-succinylbenzoate-forming) (EC 4.2.1.113), encoded by CDE40649.1.
- Succinylbenzoate + ATP + CoA -> PPi + AMP + H+ + Succinylbenzoyl-CoA in the cytosol. O-Succinylbenzoate:CoA ligase (AMP-forming) (EC 6.2.1.26), encoded by CDE40650.1.
- H+ + Succinylbenzoyl-CoA -> 1,4-Dihydroxy-2-naphthoyl-CoA + H2O in the cytosol. 4-(2-carboxyphenyl)-4-oxobutanoyl-CoA dehydratase (cyclizing) (EC 4.1.3.36), encoded by CDE40648.1.
- Chorismate -> 4-Hydroxybenzoate + Pyruvate in the cytosol. chorismate pyruvate-lyase (4-hydroxybenzoate-forming) (EC 4.1.3.40), no gene assigned.
- 4-Hydroxybenzoate + Farnesylfarnesylgeraniol -> 3-Octaprenyl-4-hydroxybenzoate + PPi + H+ in the cytosol. all-trans-octaprenyl-diphosphate:4-hydroxybenzoate 3-octaprenyltransferase (EC 2.5.1.-, 2.5.1.39), no gene assigned.
- 2-Octaprenyl-6-methoxyphenol + NADPH + O2 -> H2O + NADP + H+ + 2-Octaprenyl-6-methoxy-1,4-benzoquinone in the cytosol. rxn03396 (EC 1.14.13.-), no gene assigned.
- 2-Octaprenyl-6-methoxy-1,4-benzoquinone + S-Adenosyl-L-methionine -> 2-Octaprenyl-3-methyl-6-methoxy-1,4-benzoquinone + S-Adenosyl-homocysteine + H+ in the cytosol. rxn03397_c0 (EC 2.1.1.201), encoded by CDE42010.1.
- NADPH + O2 + H+ + 2-Octaprenyl-3-methyl-6-methoxy-1,4-benzoquinone -> 2-Octaprenyl-3-methyl-5-hydroxy-6-methoxy-1,4-benzoquinone + H2O + NADP in the cytosol. 2-Octaprenyl-3-methyl-6-methoxy-1,4-benzoquinone ,NADPH2:oxygen oxidoreductase (EC 1.14.13.-), no gene assigned.

Subsystem: Ubiquinone and other terpenoid-quinone biosynthesis